A KEGG organism pathway
Organism: Anaplasma marginale St. Maries (Prokaryotes > Bacteria > Alphaproteobacteria > Anaplasma)
The steps and any description are KEGG's general ones. This genome's genes are matched to them by orthology.

[Genes]
  mraY1 (AM1207): phospho-N-acetylmuramoyl-pentapeptide-transferase [K01000; EC 2.7.8.13]
  ddlB (AM205): D-alanine-D-alanine ligase [K01921; EC 6.3.2.4]
  murF (AM807): UDP-N-acetylmuramoyl-tripeptide--D-alanyl-D-alanine ligase [K01929; EC 6.3.2.10]
  murG (AM471): UDP-N-acetylglucosamine--N-acetylmuramyl-(pentapeptide) pyrophosphoryl-undecaprenol N-acetylglucosamine transferase [K02563; EC 2.4.1.227]

Name of this pathway: Vancomycin resistance - Anaplasma marginale St. Maries
KEGG pathway ama01502
Class: Human Diseases > Drug resistance: antimicrobial
